Fructose and mannose metabolism in Saccharomyces cerevisiae S288C
Subsystem of Results_151015_negative_control_0.25_iMM904_NADcorrected_1127_FTHFLm_g_m_n_c (tlawrence3/Tasmanian-Devil), a genome-scale metabolic model of Saccharomyces cerevisiae S288C. It holds 3 reactions and 3 genes.
The model file names no subsystems; reactions are grouped by the subsystem or pathway that their identifiers have in BiGG, VMH, KEGG or MetaCyc, so a group may be only a fragment of its pathway.

1. Mannose 1 phosphate guanylyltransferase (R_MAN1PT), EC 2.7.7.13
   GMP + D Mannose 1 phosphate -> GDP D mannose  (cytosol)
   Genes: PSA1 [YDL055C]

2. D sorbitol reductase (R_SBTR), EC 1.1.1.19, 1.1.1.2, 1.1.1.21
   D_Glucose -> D_Sorbitol  (cytosol)
   Genes: GRE3 [YHR104W]

3. D sorbitol dehydrogenase  D fructose producing (R_SBTD_D2), EC 1.1.1.14, 1.1.1.15
   D_Sorbitol -> D_Fructose  (cytosol)
   Genes: SOR1 [YJR159W]

Genes: PSA1, SOR1, GRE3